Cysteine Metabolism in Escherichia coli str. K-12 substr. MG1655
Subsystem of pro_ana (SBRG/MetPath), a genome-scale metabolic model of Escherichia coli str. K-12 substr. MG1655. It holds 13 reactions and 25 genes.

- Cys-Gly + H2O -> L-Cysteine + Glycine in the cytosol. Alanyl aminopeptidase (cys-gly) (EC 3.4.11.1, 3.4.11.2, 3.4.11.23), encoded by pepD [b0237] or pepN [b0932] or pepA [b4260] or pepB [b2523].
- L-Cysteine + H2O -> Hydrogen sulfide + Ammonium + Pyruvate in the cytosol. Cysteine Desulfhydrase (EC 4.4.1.1, 4.4.1.28, 4.4.1.8), encoded by tnaA [b3708] or metC [b3008].
- O-Acetyl-L-serine + Hydrogen sulfide -> Acetate + L-Cysteine + H+ in the cytosol. Cysteine synthase (EC 2.5.1.47, 2.5.1.65), encoded by cysK [b2414] or cysM [b2421].
- D-Cysteine + H2O -> Hydrogen sulfide + Ammonium + Pyruvate in the cytosol. D-cysteine desulfhydrase (EC 4.4.1.15), encoded by dcyD [b1919].
- 3-Sulfino-L-alanine + 2 H+ -> L-Alanine + Sulfur dioxide in the cytosol. L-cysteine sulfinic acid desulfurase (EC 4.1.1.12, 4.4.1.1), encoded by csdA [b2810].
- Hydrogen cyanide + Mercaptopyruvate -> H+ + Pyruvate + Thiocyanate in the cytosol. 3-mercaptopyruvate sulfurtransferase (EC 2.8.1.2), encoded by sseA [b2521].
- ATP + GTP + H2O + Sulfate -> Adenosine 5'-phosphosulfate + GDP + Phosphate + Diphosphate in the cytosol. Sulfate adenyltransferase (EC 2.7.7.4), encoded by cysN [b2751] and cysD [b2752].
- Adenosine 5'-phosphosulfate + ATP -> ADP + H+ + 3'-Phosphoadenylyl sulfate in the cytosol. Adenylyl-sulfate kinase (EC 2.7.1.25), encoded by cysC [b2750].
- 3'-Phosphoadenylyl sulfate + Reduced thioredoxin -> 2 H+ + Adenosine 3',5'-bisphosphate + Sulfite + Oxidized thioredoxin in the cytosol. Phosphoadenylyl-sulfate reductase (thioredoxin) (EC 1.8.4.8), encoded by (cysH [b2762] and trxC [b2582]) or (cysH [b2762] and trxA [b3781]).
- H2O + Adenosine 3',5'-bisphosphate -> AMP + Phosphate in the cytosol. 3',5'-bisphosphate nucleotidase (EC 3.1.3.7, 3.1.3.97), encoded by cysQ [b4214].
- 5 H+ + 3 NADPH + Sulfite -> 3 H2O + Hydrogen sulfide + 3 NADP+ in the cytosol. Sulfite reductase (NADPH2), encoded by cysI [b2763] and cysJ [b2764].
- Glutaredoxin (reduced) + 3'-Phosphoadenylyl sulfate -> Glutaredoxin (oxidized) + 2 H+ + Adenosine 3',5'-bisphosphate + Sulfite in the cytosol. Phosphoadenylyl-sulfate reductase (glutaredoxin) (EC 1.8.4.8), encoded by (cysH [b2762] and grxA [b0849]) or (cysH [b2762] and grxB [b1064]) or (cysH [b2762] and grxD [b1654]) or (cysH [b2762] and grxC [b3610]).
- Acetyl-CoA + L-Serine <-> O-Acetyl-L-serine + CoA in the cytosol. Serine O-acetyltransferase (EC 2.3.1.30), encoded by cysE [b3607].